Thiamine metabolism in Terrisporobacter nov ERR2221319
Subsystem of AGORA2 Terrisporobacter nov ERR2221319, a genome-scale metabolic model of Terrisporobacter nov ERR2221319, version 2.01. It holds 9 reactions and 16 genes.

reaction | equation | compartment | EC | gene rule | PMID
AHMMPS: 4-amino-5-hydroxymethyl-2-methylpyrimidine synthetase | 5-amino-1-(5-phospho-D-ribosyl)imidazole + H2O -> 4-Amino-5-hydroxymethyl-2-methylpyrimidine + glycolaldehyde + 0.5 O2 + phosphate | cytosol | - | ERR2221319.contigs.RAST.CDS.2245 | -
HMPK1: hydroxymethylpyrimidine kinase (ATP) | 4-Amino-5-hydroxymethyl-2-methylpyrimidine + ATP -> 4-Amino-2-methyl-5-phosphomethylpyrimidine + ADP + H+ | cytosol | 2.7.1.49 | ERR2221319.contigs.RAST.CDS.3578 | -
PMPK: phosphomethylpyrimidine kinase | 4-Amino-2-methyl-5-phosphomethylpyrimidine + ATP -> 2-Methyl-4-amino-5-hydroxymethylpyrimidine diphosphate + ADP | cytosol | 2.7.4.7 | ERR2221319.contigs.RAST.CDS.3578 | -
TMPPP: thiamine-phosphate diphosphorylase | 2-Methyl-4-amino-5-hydroxymethylpyrimidine diphosphate + 4-Methyl-5-(2-phosphoethyl)-thiazole + H+ -> Diphosphate + Thiamin monophosphate | cytosol | 2.5.1.3 | ERR2221319.contigs.RAST.CDS.3574 | -
AMPMS2: 4-amino-2-methyl-5-phosphomethylpyrimidine synthetase | 5-amino-1-(5-phospho-D-ribosyl)imidazole + H2O + NAD+ -> 4-Amino-2-methyl-5-phosphomethylpyrimidine + 2 Formate + 3 H+ + NADH | cytosol | - | - | -
THZPSN: thiazole phosphate synthesis | ATP + L-cysteine + 1-deoxy-D-xylulose 5-phosphate + L-tyrosine -> 4-Hydroxy-benzyl alcohol + 4-Methyl-5-(2-phosphoethyl)-thiazole + L-alanine + AMP + CO2 + H2O + H+ + Diphosphate | cytosol | - | unknown gene and ERR2221319.contigs.RAST.CDS.1141 and ERR2221319.contigs.RAST.CDS.1142 and unknown genes and (ERR2221319.contigs.RAST.CDS.1004 or ERR2221319.contigs.RAST.CDS.2068 or ERR2221319.contigs.RAST.CDS.3758 or ERR2221319.contigs.RAST.CDS.3131 or ERR2221319.contigs.RAST.CDS.2740 or ERR2221319.contigs.RAST.CDS.1289 or ERR2221319.contigs.RAST.CDS.2543 or ERR2221319.contigs.RAST.CDS.2039) | -
TMDPK: Thiamin Pyrophosphokinase (Ec 2.7.6.2) | ATP + Thiamin -> AMP + H+ + Thiamine diphosphate | cytosol | 2.7.6.2 | ERR2221319.contigs.RAST.CDS.2157 | -
TMN: thiaminase | H2O + Thiamin -> 4-Amino-5-hydroxymethyl-2-methylpyrimidine + 4-Methyl-5-(2-hydroxyethyl)-thiazole + H+ | cytosol | 3.5.99.2 | ERR2221319.contigs.RAST.CDS.3576 | -
HETZK: hydroxyethylthiazole kinase | 4-Methyl-5-(2-hydroxyethyl)-thiazole + ATP -> 4-Methyl-5-(2-phosphoethyl)-thiazole + ADP + H+ | cytosol | 2.7.1.50 | ERR2221319.contigs.RAST.CDS.3577 | -

Genes: ERR2221319.contigs.RAST.CDS.2245, ERR2221319.contigs.RAST.CDS.3577, ERR2221319.contigs.RAST.CDS.3578, ERR2221319.contigs.RAST.CDS.1141, ERR2221319.contigs.RAST.CDS.1142, ERR2221319.contigs.RAST.CDS.1004, ERR2221319.contigs.RAST.CDS.2068, ERR2221319.contigs.RAST.CDS.3758, ERR2221319.contigs.RAST.CDS.3131, ERR2221319.contigs.RAST.CDS.2740, ERR2221319.contigs.RAST.CDS.1289, ERR2221319.contigs.RAST.CDS.2543, ERR2221319.contigs.RAST.CDS.2039, ERR2221319.contigs.RAST.CDS.2157, ERR2221319.contigs.RAST.CDS.3576, ERR2221319.contigs.RAST.CDS.3574